Organism: Homo sapiens
Category: Metabolic

## Steps
1. NADH + Dihydroxyacetone phosphate + Hydrogen Ion => NAD + Glycerol 3-phosphate; catalysed by Glycerol-3-phosphate dehydrogenase [NAD(+)], cytoplasmic (GPD1)
2. Isotetracosanoyl-CoA + Glycerol 3-phosphate => Coenzyme A + LPA(i-24:0/0:0); catalysed by Glycerol-3-phosphate acyltransferase 1, mitochondrial (GPAM)
3. Heneicosanoyl-CoA + LPA(i-24:0/0:0) => Coenzyme A + PA(i-24:0/21:0); catalysed by 1-acyl-sn-glycerol-3-phosphate acyltransferase alpha (AGPAT1)
4. Water + PA(i-24:0/21:0) => DG(i-24:0/21:0/0:0) + Phosphate; catalysed by Phosphatidate phosphatase LPIN1 (LPIN1)
5. DG(i-24:0/21:0/0:0) + Docosanoyl-CoA => TG(i-24:0/21:0/22:0) + Coenzyme A; catalysed by Diacylglycerol O-acyltransferase 1 (DGAT1)

## Linked pathways
Glycolysis via Dihydroxyacetone phosphate

## Proteins
Glycerol-3-phosphate acyltransferase 1, mitochondrial (GPAM, Q9HCL2); Glycerol-3-phosphate dehydrogenase [NAD(+)], cytoplasmic (GPD1, P21695); 1-acyl-sn-glycerol-3-phosphate acyltransferase alpha (AGPAT1, Q99943); Diacylglycerol O-acyltransferase 1 (DGAT1, O75907); Phosphatidate phosphatase LPIN1 (LPIN1, Q14693)

## Metabolites
Coenzyme A; DG(i-24:0/21:0/0:0); Dihydroxyacetone phosphate; Docosanoyl-CoA; Glycerol 3-phosphate; Heneicosanoyl-CoA; Hydrogen Ion; Isotetracosanoyl-CoA; LPA(i-24:0/0:0); NAD; NADH; PA(i-24:0/21:0); Phosphate; TG(i-24:0/21:0/22:0); Water

## Summary
A triglyceride (TG, triacylglycerol, TAG, or triacylglyceride) is an ester derived from glycerol and three fatty acids. Triglycerides are the main constituents of body fat in humans and other animals, as well as vegetable fat. They are also present in the blood to enable the bidirectional transference of adipose fat and blood glucose from the liver, and are a major component of human skin oils. (Wikipedia) De novo biosynthesis of triglycerides is also known as the phosphatidic acid pathway, and it is mainly associated with the liver and adipose tissue. All membrane-localized enzymes are coloured dark green in the image. First, dihydroxyacetone phosphate (or glycerone phosphate) from glycolysis is used by the cytosolic enzyme glycerol-3-phosphate dehydrogenase [NAD(+)] to synthesize sn-glycerol 3-phosphate. Second, the mitochondrial outer membrane enzyme glycerol-3-phosphate acyltransferase esterifies an acyl-group to the sn-1 position of sn-glycerol 3-phosphate to form 1-acyl-sn-glycerol 3-phosphate (lysophosphatidic acid or LPA). The next three steps are localized to the endoplasmic reticulum membrane. The enzyme 1-acyl-sn-glycerol-3-phosphate acyltransferase converts LPA into phosphatidic acid (1,2-diacyl-sn-glycerol 3-phosphate) by esterifying an acyl-group to the sn-2 position of the glycerol backbone. Next, magnesium-dependent phosphatidate phosphatase catalyzes the conversion of phosphatidic acid into diacylglycerol. Last, the enzyme diacylglycerol O-acyltransferase synthesizes triacylglycerol from diacylglycerol and a fatty acyl-CoA.

## References
PMID 18238778, PMID 21873652, PMID 16214399, PMID 8944226, PMID 24549054, PMID 7772607, PMID 14702039, PMID 17974005

Pathway: De Novo Triacylglycerol Biosynthesis TG(i-24:0/21:0/22:0) (SMP0042751, PW043655)